Path2Models BMID000000141558: Styrene degradation
Organism: Neisseria lactamica (strain 020-06)
1 reaction and 1 gene.
The model assigns no subsystems; reactions are grouped by the KEGG pathway of their KEGG reaction, so a group may be only a fragment of its pathway. Arrows are two-way because the pipeline did not curate directions.

1. phenylacetonitrile aminohydrolase, EC 3.5.5.1
   2 H2O + phenylacetonitrile <=> NH4(+) + phenylacetate  (intracellular)
   Genes: NLA_4840